One subsystem of AGORA2 Streptococcus intermedius F0413, a genome-scale metabolic model of Streptococcus intermedius F0413, version 2.01: 3 reactions and 6 genes.

- 3-Ethylmalate + CoA + H+ <=> Butanoyl-CoA + glyoxylate + H2O in the cytosol. 3-Ethylmalate glyoxylate-lyase (CoA-butanoylating), encoded by WP_003074296.1 or DQN42_RS07030.
- 3-hydroxypyruvate <=> 2-Hydroxy-3-oxopropanoate in the cytosol. hydroxypyruvate isomerase (EC 5.3.1.22), encoded by lacB or WP_003072047.1.
- 2-phosphonatoglycolate(3-) + H2O => glycolate + phosphate in the cytosol. Phosphoglycolate Phosphatase (EC 3.1.3.18), encoded by DQN42_RS09490 or HMPREF9177_RS09430.

Genes: WP_003074296.1, DQN42_RS07030, lacB, WP_003072047.1, DQN42_RS09490, HMPREF9177_RS09430

Subsystem: Glyoxylate and dicarboxylate metabolism